Path2Models BMID000000141670: Glycine, serine and threonine metabolism
Organism: Neorickettsia risticii (strain Illinois)
8 reactions and 7 genes.
The model assigns no subsystems; reactions are grouped by the KEGG pathway of their KEGG reaction, so a group may be only a fragment of its pathway. Arrows are two-way because the pipeline did not curate directions.

1. 2-Phospho-D-glycerate 2,3-phosphomutase (MNXR4195_i), EC 5.4.2.1, 5.4.2.4
   3-phospho-D-glycerate <=> 2-phospho-D-glycerate  (intracellular)
   Genes: NRI_0858

2. L-Aspartate-4-semialdehyde:NADP+ oxidoreductase (phosphorylating) (MNXR832_i), EC 1.2.1.11
   H(+) + 4-phosphonato-L-aspartic acid(2-) + NADPH <=> L-aspartate 4-semialdehyde + NADP(+) + phosphate  (intracellular)
   Genes: NRI_0251

3. dihydrolipoylprotein:NAD+ oxidoreductase (MNXR2572_i), EC 1.8.1.4
   H(+) + NADH(2-) + lipoylprotein <=> dihydrolipoylprotein + NAD(+)  (intracellular)
   Genes: NRI_0438 or NRI_0648

4. S-aminomethyldihydrolipoylprotein:(6S)-tetrahydrofolate aminomethyltransferase (ammonia-forming) (MNXR55550_i), EC 2.1.2.10
   NH4(+) + dihydrolipoylprotein + (6R)-5,10-methylenetetrahydrofolate <=> (6S)-5,6,7,8-tetrahydrofolate + S(8)-aminomethyldihydrolipoylprotein  (intracellular)
   Genes: NRI_0210

5. 5,10-Methylenetetrahydrofolate:glycine hydroxymethyltransferase (MNXR2619_i), EC 2.1.2.1
   (6R)-5,10-methylenetetrahydrofolate + H2O + glycine <=> L-serine + (6S)-5,6,7,8-tetrahydrofolate  (intracellular)
   Genes: NRI_0210

6. CDP-diacylglycerol:L-serine 3-phosphatidyltransferase (MNXR58187_i), EC 2.7.8.8
   H(+) + CMP + 3-sn-phosphatidyl-L-serine <=> a CDP-diacylglycerol + L-serine  (intracellular)
   Genes: NRI_0238

7. L-Serine:glyoxylate aminotransferase (MNXR5465_i), EC 2.6.1.45
   L-serine + glyoxylate <=> glycine + 3-hydroxypyruvate  (intracellular)
   Genes: NRI_0210

8. succinyl-CoA:glycine C-succinyltransferase (decarboxylating) (MNXR628_i), EC 2.3.1.37
   H(+) + glycine + succinyl-CoA(5-) <=> CoA + CO(2) + 5-aminolevulinate  (intracellular)
   Genes: NRI_0797

Genes: NRI_0858, NRI_0210, NRI_0251, NRI_0797, NRI_0438, NRI_0648, NRI_0238